AGORA2 Salmonella enterica subsp enterica serovar Agona str 43 E 09: Tetrahydrobiopterin metabolism
Organism: Salmonella enterica subsp enterica serovar Agona str 43 E 09
3 reactions and 2 genes.

1. 6, 7-Dihydropteridine Reductase, EC 1.5.1.34
   6,7-dihydrobiopterin + H+ + NADH => NAD+ + 5,6,7,8-tetrahydrobiopterin  (cytosol)
   Genes: SA43_RS09305

2. GTP Cyclohydrolase I, EC 3.5.4.16
   GTP + H2O => 7,8-dihydroneopterin 3-triphosphate(4-) + Formate + H+  (cytosol)
   Genes: 1265670.3.3303_1.peg

3. NADPH:6, 7-Dihydropteridine Oxidoreductase Ec:1.5.1.34
   6,7-dihydrobiopterin + H+ + NADPH => NADP+ + 5,6,7,8-tetrahydrobiopterin  (cytosol)
   Genes: SA43_RS09305

Genes: SA43_RS09305, 1265670.3.3303_1.peg